Pathway: Cationic antimicrobial peptide (CAMP) resistance - Campylobacter jejuni 32488
KEGG pathway cjz01503
Organism: Campylobacter jejuni 32488 (Prokaryotes > Bacteria > Campylobacterota > Campylobacter)
Derived from the reference map by orthology, which does not show that the pathway is active here.
Class: Human Diseases > Drug resistance: antimicrobial

## Interactions and regulation (reference wiring, genes placed by orthology)
- M635_00625 [acrA]/M635_06140 [acrA] binds M635_00630 [acrB]/M635_06135 [acrB].
- The complex of M635_00625 [acrA]/M635_06140 [acrA] + M635_00630 [acrB]/M635_06135 [acrB] binds M635_00620 [tolC].
- M635_05650 [lpxA] activates KDO2-lipid A.

## Genes
- M635_05560: sulfatase [K03760; EC 2.7.8.43]
- M635_02035: N-acetylmuramoyl-L-alanine amidase [K01448; EC 3.5.1.28]
- M635_01835: serine protease [K04771; EC 3.4.21.107]
- M635_00625: hemolysin D [K03585]
- M635_06140: hemolysin D [K03585]
- M635_00630: multidrug transporter [K18138]
- M635_06135: RND transporter [K18138]
- M635_00620: multidrug transporter [K12340]
- M635_05650: UDP-N-acetylglucosamine acyltransferase [K00677; EC 2.3.1.129]
